A KEGG organism pathway
Organism: Helicobacter pylori v225d (Prokaryotes > Bacteria > Campylobacterota > Helicobacter)
The steps and any description are KEGG's general ones. This genome's genes are matched to them by orthology.
Only part of this genome's gene assignments is listed here.

Interactions and regulation (reference wiring, genes placed by orthology):
- Key: -> activation, -| inhibition, => induced expression, =| repressed expression, --- binding, -+- dissociation, ..> indirect effect, -/- lost interaction, ... state change.
- beta-Lactam antibiotics -| HPV225_0606 [mrcA]; mrdA; HPV225_1603 [ftsI]; the complex of HPV225_0616 [acrB] + HPV225_0615 [acrA] + HPV225_0614 [tolC]/HPV225_1526 [tolC]

Genes:
- HPV225_0615: Hypothetical protein [K03585]
- HPV225_1603: Penicillin-binding protein 2 [K03587; EC 3.4.16.4]
- HPV225_0606: penicillin-binding protein, 1A family [K05366; EC 2.4.99.28, 3.4.16.4]
- mrdA (HPV225_1613): penicillin-binding protein 2 [K05515; EC 3.4.16.4]
- HPV225_0614: outer-membrane protein of the hefABC efflux system HefA [K12340]
- HPV225_1526: Hypothetical protein [K12340]
- HPV225_0616: cytoplasmic pump protein of the hefABC efflux system HefC [K18138]

The pathway described above: beta-Lactam resistance - Helicobacter pylori v225d
KEGG pathway hpv01501
Class: Human Diseases > Drug resistance: antimicrobial
